One subsystem of AGORA 1.03 Escherichia albertii TW07627, a genome-scale metabolic model of Escherichia albertii TW07627: 219 reactions and 213 genes (part 1 of 2).

reaction | equation | compartment | EC | gene rule | PMID
meso-2,6-Diaminoheptanedioate transport via proton symport, reversible | meso-2,6-Diaminoheptanedioate [extracellular space] + H+ [extracellular space] <=> meso-2,6-Diaminoheptanedioate [cytosol] + H+ [cytosol] | several | - | - | -
2-Hydroxyphenylacetate transport in via proton symport reversible | 2-Hydroxyphenylacetate [extracellular space] + H+ [extracellular space] <=> 2-Hydroxyphenylacetate [cytosol] + H+ [cytosol] | several | - | - | -
L-Dopa transport in via proton symport | L-dopa [extracellular space] + H+ [extracellular space] => L-dopa [cytosol] + H+ [cytosol] | several | - | - | -
3-Methyl-2-oxopentanoate transport via proton symport reversible | 3-methyl-2-oxopentanoate [extracellular space] + H+ [extracellular space] <=> 3-methyl-2-oxopentanoate [cytosol] + H+ [cytosol] | several | - | - | -
4-aminobenzoic acid transport via proton symport | 4-Aminobenzoate [extracellular space] + H+ [extracellular space] => 4-Aminobenzoate [cytosol] + H+ [cytosol] | several | - | - | -
4-Hydroxybenzoate transport via proton symport | 4-hydroxybenzoate [extracellular space] + H+ [extracellular space] <=> 4-hydroxybenzoate [cytosol] + H+ [cytosol] | several | - | - | -
L-Dopa transport in via proton symport | 5-hydroxy-L-tryptophan [extracellular space] + H+ [extracellular space] => 5-hydroxy-L-tryptophan [cytosol] + H+ [cytosol] | several | - | - | -
Acetoacetate Transport via Proton Symport | acetoacetate [extracellular space] + H+ [extracellular space] <=> acetoacetate [cytosol] + H+ [cytosol] | several | - | g.1841.peg.627 | -
Acetaldehyde Reversible Transport | acetaldehyde [extracellular space] <=> acetaldehyde [cytosol] | several | - | - | -
N-Acetyl-D-glucosamine transport via PEP:Pyr PTS | N-acetyl-D-glucosamine [extracellular space] + Phosphoenolpyruvate [cytosol] => N-acetyl-D-glucosamine 6-phosphate(2-) [cytosol] + pyruvate [cytosol] | several | - | (g.1841.peg.1904) and (g.1841.peg.528 or g.1841.peg.226 or g.1841.peg.4555) and (g.1841.peg.1904) | -
Acetate Reversible Transport via Proton Symport | acetate [extracellular space] + H+ [extracellular space] <=> acetate [cytosol] + H+ [cytosol] | several | - | - | -
Adenosine Transport Cnt3 | Adenosine [extracellular space] + H+ [extracellular space] <=> Adenosine [cytosol] + H+ [cytosol] | several | - | ((g.1841.peg.396)) or ((g.1841.peg.217 or g.1841.peg.274 or g.1841.peg.4264)) | -
Adenosylcobalamin transport via ABC system | Adenosylcobalamin [extracellular space] + ATP [cytosol] + H2O [cytosol] => Adenosylcobalamin [cytosol] + ADP [cytosol] + H+ [cytosol] + phosphate [cytosol] | several | - | (g.1841.peg.1747) and (g.1841.peg.1553 or g.1841.peg.1717) and (g.1841.peg.2565) | -
2-oxoglutarate reversible transport via symport | 2-Oxoglutarate [extracellular space] + H+ [extracellular space] <=> 2-Oxoglutarate [cytosol] + H+ [cytosol] | several | - | ((g.1841.peg.4692 or g.1841.peg.4685 or g.1841.peg.4432 or g.1841.peg.435 or g.1841.peg.4792)) or ((g.1841.peg.175)) | -
L-alanyl-L-aspartate transport via ABC system | L-alanyl-L-aspartate [extracellular space] + ATP [cytosol] + H2O [cytosol] => ADP [cytosol] + L-alanyl-L-aspartate [cytosol] + H+ [cytosol] + phosphate [cytosol] | several | - | ((g.1841.peg.1355)) or ((g.1841.peg.900 or g.1841.peg.1035)) or ((g.1841.peg.1124)) or ((g.1841.peg.3291 or g.1841.peg.1799 or g.1841.peg.4502)) or ((g.1841.peg.4216 or g.1841.peg.1732 or g.1841.peg.2057)) | -
L-alanyl-L-glutamine transport via ABC system | L-alanyl-L-glutamine [extracellular space] + ATP [cytosol] + H2O [cytosol] => ADP [cytosol] + L-alanyl-L-glutamine [cytosol] + H+ [cytosol] + phosphate [cytosol] | several | - | ((g.1841.peg.1355)) or ((g.1841.peg.1035 or g.1841.peg.900)) or ((g.1841.peg.1124)) or ((g.1841.peg.3291 or g.1841.peg.1799 or g.1841.peg.4502)) or ((g.1841.peg.2057 or g.1841.peg.1732 or g.1841.peg.4216)) | -
L-alanyl-L-glutamate transport via ABC system | L-alanyl-L-glutamate [extracellular space] + ATP [cytosol] + H2O [cytosol] => ADP [cytosol] + L-alanyl-L-glutamate [cytosol] + H+ [cytosol] + phosphate [cytosol] | several | - | ((g.1841.peg.1355)) or ((g.1841.peg.1035 or g.1841.peg.900)) or ((g.1841.peg.1124)) or ((g.1841.peg.1799 or g.1841.peg.4502 or g.1841.peg.3291)) or ((g.1841.peg.1732 or g.1841.peg.4216 or g.1841.peg.2057)) | -
L-alanylglycine transport via ABC system | L-alanylglycine [extracellular space] + ATP [cytosol] + H2O [cytosol] => ADP [cytosol] + L-alanylglycine [cytosol] + H+ [cytosol] + phosphate [cytosol] | several | - | ((g.1841.peg.1355)) or ((g.1841.peg.1035 or g.1841.peg.900)) or ((g.1841.peg.1124)) or ((g.1841.peg.3291 or g.1841.peg.1799 or g.1841.peg.4502)) or ((g.1841.peg.2057 or g.1841.peg.4216 or g.1841.peg.1732)) | -
L-alanyl-L-histidine transport via ABC system | L-alanyl-L-histidine [extracellular space] + ATP [cytosol] + H2O [cytosol] => ADP [cytosol] + L-alanyl-L-histidine [cytosol] + H+ [cytosol] + phosphate [cytosol] | several | - | ((g.1841.peg.1355)) or ((g.1841.peg.900 or g.1841.peg.1035)) or ((g.1841.peg.1124)) or ((g.1841.peg.3291 or g.1841.peg.4502 or g.1841.peg.1799)) or ((g.1841.peg.4216 or g.1841.peg.1732 or g.1841.peg.2057)) | -
L-alanyl-L-leucine transport via ABC system | L-alanyl-L-leucine [extracellular space] + ATP [cytosol] + H2O [cytosol] => ADP [cytosol] + L-alanyl-L-leucine [cytosol] + H+ [cytosol] + phosphate [cytosol] | several | - | ((g.1841.peg.1355)) or ((g.1841.peg.900 or g.1841.peg.1035)) or ((g.1841.peg.1124)) or ((g.1841.peg.3291 or g.1841.peg.4502 or g.1841.peg.1799)) or ((g.1841.peg.1732 or g.1841.peg.4216 or g.1841.peg.2057)) | -
L-alanyl-L-threonine transport via ABC system | L-alanyl-L-threonine [extracellular space] + ATP [cytosol] + H2O [cytosol] => ADP [cytosol] + L-alanyl-L-threonine [cytosol] + H+ [cytosol] + phosphate [cytosol] | several | - | ((g.1841.peg.1355)) or ((g.1841.peg.900 or g.1841.peg.1035)) or ((g.1841.peg.1124)) or ((g.1841.peg.4502 or g.1841.peg.1799 or g.1841.peg.3291)) or ((g.1841.peg.2057 or g.1841.peg.1732 or g.1841.peg.4216)) | -
L-Alanine Reversible Transport via Proton Symport | L-alanine [extracellular space] + H+ [extracellular space] <=> L-alanine [cytosol] + H+ [cytosol] | several | - | g.1841.peg.3063 | -
arbutin transport via PEP:Pyr PTS | Arbutin [extracellular space] + Phosphoenolpyruvate [cytosol] => Arbutin 6-phosphate [cytosol] + pyruvate [cytosol] | several | - | g.1841.peg.226 or g.1841.peg.528 or g.1841.peg.4555 | -
L-arabinose transport via ABC system | D-Arabinose [extracellular space] + ATP [cytosol] + H2O [cytosol] => ADP [cytosol] + D-Arabinose [cytosol] + H+ [cytosol] + phosphate [cytosol] | several | - | - | -
L-arabinose transport via ABC system | L-arabinose [extracellular space] + ATP [cytosol] + H2O [cytosol] => ADP [cytosol] + L-arabinose [cytosol] + H+ [cytosol] + phosphate [cytosol] | several | 3.6.3.17 | ((g.1841.peg.2574)) or ((g.1841.peg.2738)) or ((g.1841.peg.2348)) | -
L-arabinose transport via proton symport | L-arabinose [extracellular space] + H+ [extracellular space] <=> L-arabinose [cytosol] + H+ [cytosol] | several | - | g.1841.peg.4543 | -
L-arginine transport via ABC system | L-argininium(1+) [extracellular space] + ATP [cytosol] + H2O [cytosol] => ADP [cytosol] + L-argininium(1+) [cytosol] + H+ [cytosol] + phosphate [cytosol] | several | 3.6.3.21 | ((g.1841.peg.2256)) or ((g.1841.peg.2510)) or ((g.1841.peg.2010)) or ((g.1841.peg.2367)) | -
Y+Lat2 Utilized Transport | L-argininium(1+) [extracellular space] + Ornithine [cytosol] <=> L-argininium(1+) [cytosol] + Ornithine [extracellular space] | several | - | g.1841.peg.1341 | -
ornithine transport via ABC system | ATP [cytosol] + H2O [cytosol] + Ornithine [extracellular space] => ADP [cytosol] + H+ [cytosol] + Ornithine [cytosol] + phosphate [cytosol] | several | 3.6.3.21 | g.1841.peg.334 | -
putrescine/ornithine antiporter | Ornithine [cytosol] + Putrescine [extracellular space] <=> Ornithine [extracellular space] + Putrescine [cytosol] | several | - | g.1841.peg.1520 | -
L arginine transport in via proton symport | L-argininium(1+) [extracellular space] + H+ [extracellular space] => L-argininium(1+) [cytosol] + H+ [cytosol] | several | - | - | -
L-asparagine reversible transport via proton symport | L-asparagine [extracellular space] + H+ [extracellular space] <=> L-asparagine [cytosol] + H+ [cytosol] | several | - | - | -
L-aspartate transport via ABC system | L-aspartate(1-) [extracellular space] + ATP [cytosol] + H2O [cytosol] => ADP [cytosol] + L-aspartate(1-) [cytosol] + H+ [cytosol] + phosphate [cytosol] | several | 3.6.3.21 | (g.1841.peg.1490) and (g.1841.peg.1978) and (g.1841.peg.1318) and (g.1841.peg.1263) | -
L-aspartate transport in via proton symport | L-aspartate(1-) [extracellular space] + H+ [extracellular space] => L-aspartate(1-) [cytosol] + H+ [cytosol] | several | - | g.1841.peg.1650 | -
L-asparate transport via proton symport (3 H) | L-aspartate(1-) [extracellular space] + 3 H+ [extracellular space] => L-aspartate(1-) [cytosol] + 3 H+ [cytosol] | several | - | (g.1841.peg.3512) and (g.1841.peg.1902) | -
Transport of (R)-3-hydroxybutanoate [extraorganism-cytosol](passive) | (R)-3-hydroxybutyrate [extracellular space] <=> (R)-3-hydroxybutyrate [cytosol] | several | - | g.1841.peg.4514 | -
Bile acid transport, cholate | Cholate [extracellular space] + H+ [extracellular space] <=> Cholate [cytosol] + H+ [cytosol] | several | - | - | -
Bile acid transport, 7-Dehydrocholate | 3alpha,12alpha-Dihydroxy-7-oxo-5beta-cholanate [extracellular space] + H+ [extracellular space] <=> 3alpha,12alpha-Dihydroxy-7-oxo-5beta-cholanate [cytosol] + H+ [cytosol] | several | - | - | -
Butyrate transport via proton symport | butyrate [extracellular space] + H+ [extracellular space] => butyrate [cytosol] + H+ [cytosol] | several | - | g.1841.peg.627 | -
Calcium transport via proton antiport, irreversible | calcium(2+) [extracellular space] + H+ [cytosol] => calcium(2+) [cytosol] + H+ [extracellular space] | several | - | g.1841.peg.1391 | -
Cob(1)alamin transport via ABC system | ATP [cytosol] + Cob(I)alamin [extracellular space] + H2O [cytosol] => ADP [cytosol] + Cob(I)alamin [cytosol] + H+ [cytosol] + phosphate [cytosol] | several | 3.6.3.33 | (g.1841.peg.1747) and (g.1841.peg.1553 or g.1841.peg.1717) and (g.1841.peg.4265) and (g.1841.peg.2565) | -
Cob(II)alamin transport via ABC system | ATP [cytosol] + Cob(II)alamin [extracellular space] + H2O [cytosol] => ADP [cytosol] + Cob(II)alamin [cytosol] + H+ [cytosol] + phosphate [cytosol] | several | - | (g.1841.peg.1717 or g.1841.peg.1553) and (g.1841.peg.1747) and (g.1841.peg.2565) | -
cadmium transport out via ABC system | ATP [cytosol] + Cadmium [cytosol] + H2O [cytosol] => ADP [cytosol] + Cadmium [extracellular space] + H+ [cytosol] + phosphate [cytosol] | several | 3.6.3.3, 3.6.3.46 | g.1841.peg.3229 or g.1841.peg.3171 or g.1841.peg.2468 | -
cellobiose transport via PEPPyr PTS | cellobiose [extracellular space] + Phosphoenolpyruvate [cytosol] => 6-Phospho-beta-D-glucosyl-(1,4)-D-glucose [cytosol] + pyruvate [cytosol] | several | - | ((g.1841.peg.1166)) or ((g.1841.peg.1603)) | -
L-cysteinylglycine transport via ABC system | ATP [cytosol] + L-cysteinylglycine [extracellular space] + H2O [cytosol] => ADP [cytosol] + L-cysteinylglycine [cytosol] + H+ [cytosol] + phosphate [cytosol] | several | - | ((g.1841.peg.1355)) or ((g.1841.peg.1035 or g.1841.peg.900)) or ((g.1841.peg.1124)) or ((g.1841.peg.4502 or g.1841.peg.1799 or g.1841.peg.3291)) or ((g.1841.peg.2057 or g.1841.peg.1732 or g.1841.peg.4216)) | -
choline transport via proton symport, reversible | Choline [extracellular space] + H+ [extracellular space] <=> Choline [cytosol] + H+ [cytosol] | several | - | g.1841.peg.1198 or g.1841.peg.3294 | -
CO2 Transporter via Diffusion | CO2 [extracellular space] <=> CO2 [cytosol] | several | - | unknown gene | -
cobalt transport in/out via permease (no H+) | Co2+ [cytosol] <=> Co2+ [extracellular space] | several | - | g.1841.peg.3687 | -
L-carnitine transport via ABC system | ATP [cytosol] + L-Carnitine [extracellular space] + H2O [cytosol] => ADP [cytosol] + L-Carnitine [cytosol] + H+ [cytosol] + phosphate [cytosol] | several | - | - | -
Carnitine/butyrobetaine antiporter | L-Carnitine [extracellular space] + gamma-butyrobetaine [cytosol] <=> L-Carnitine [cytosol] + gamma-butyrobetaine [extracellular space] | several | - | g.1841.peg.2213 | -
Crotonobetaine transport | crotonobetaine [cytosol] => crotonobetaine [extracellular space] | several | - | - | -
L-cysteine reversible transport via proton symport | L-cysteine [extracellular space] + H+ [extracellular space] <=> L-cysteine [cytosol] + H+ [cytosol] | several | - | - | -
Cytidine Transport in via Proton Symport, Reversible | Cytidine [extracellular space] + H+ [extracellular space] <=> Cytidine [cytosol] + H+ [cytosol] | several | - | ((g.1841.peg.396)) or ((g.1841.peg.274 or g.1841.peg.4264 or g.1841.peg.217)) | -
deoxyadenosine transport in via proton symport reversible | 2-deoxyadenosine [extracellular space] + H+ [extracellular space] <=> 2-deoxyadenosine [cytosol] + H+ [cytosol] | several | - | (g.1841.peg.217 or g.1841.peg.4264 or g.1841.peg.274) and (g.1841.peg.396) | -
D-Alanine Transport via Proton Symport | D-alanine [extracellular space] + H+ [extracellular space] <=> D-alanine [cytosol] + H+ [cytosol] | several | - | ((g.1841.peg.3117)) or ((g.1841.peg.3117)) | -
deoxycytidine transport in via proton symport reversible | Deoxycytidine [extracellular space] + H+ [extracellular space] <=> Deoxycytidine [cytosol] + H+ [cytosol] | several | - | ((g.1841.peg.396)) or ((g.1841.peg.274 or g.1841.peg.4264 or g.1841.peg.217)) | -
deoxyguanosine transport in via proton symport | Deoxyguanosine [extracellular space] + H+ [extracellular space] => Deoxyguanosine [cytosol] + H+ [cytosol] | several | - | ((g.1841.peg.396)) or ((g.1841.peg.274 or g.1841.peg.4264 or g.1841.peg.217)) | -
deoxyinosine transport in via proton symport | Deoxyinosine [extracellular space] + H+ [extracellular space] => Deoxyinosine [cytosol] + H+ [cytosol] | several | - | ((g.1841.peg.396)) or ((g.1841.peg.274 or g.1841.peg.4264 or g.1841.peg.217)) | -
Dopamine transport out via proton symport | dopaminium(1+) [cytosol] + H+ [cytosol] => dopaminium(1+) [extracellular space] + H+ [extracellular space] | several | - | - | -
Deoxyribose transport via ABC system | ATP [cytosol] + 2-deoxy-D-ribose [extracellular space] + H2O [cytosol] => ADP [cytosol] + 2-deoxy-D-ribose [cytosol] + H+ [cytosol] + phosphate [cytosol] | several | - | (g.1841.peg.3128) and (g.1841.peg.3026) and (g.1841.peg.3242) and (g.1841.peg.3379) | -
d_Serine transport via proton symport | H+ [extracellular space] + D-serine [extracellular space] <=> H+ [cytosol] + D-serine [cytosol] | several | - | g.1841.peg.3117 | -
deoxyuridine transport in via proton symport | Deoxyuridine [extracellular space] + H+ [extracellular space] => Deoxyuridine [cytosol] + H+ [cytosol] | several | - | ((g.1841.peg.396)) or ((g.1841.peg.217 or g.1841.peg.274 or g.1841.peg.4264)) | -
D-Lactate Transport via Proton Symport | H+ [extracellular space] + (R)-lactate [extracellular space] <=> H+ [cytosol] + (R)-lactate [cytosol] | several | - | - | -
Ethanol Reversible Transport | ethanol [extracellular space] <=> ethanol [cytosol] | several | - | - | -
Fucose 1-phosphate transport via phosphate antiport | L-Fucose 1-phosphate [extracellular space] + 2 phosphate [cytosol] <=> L-Fucose 1-phosphate [cytosol] + 2 phosphate [extracellular space] | several | - | g.1841.peg.3329 | -
iron (II) transport via ABC system | ATP [cytosol] + Fe2+ [extracellular space] + H2O [cytosol] => ADP [cytosol] + Fe2+ [cytosol] + H+ [cytosol] + phosphate [cytosol] | several | - | g.1841.peg.3420 | -
Fe2 NAD oxidoreductase | 2 Fe2+ + H+ + NAD+ <=> 2 Fe3+ + NADH | cytosol | - | g.1841.peg.4062 | -
iron (III) transport via ABC system | ATP [cytosol] + Fe3+ [extracellular space] + H2O [cytosol] => ADP [cytosol] + Fe3+ [cytosol] + H+ [cytosol] + phosphate [cytosol] | several | 3.6.3.30 | unknown gene | -
iron III transport | Fe3+ [extracellular space] => Fe3+ [cytosol] | several | - | (g.1841.peg.1832) and (g.1841.peg.1607) | -
Ferrichrome transport via ABC module | ATP [cytosol] + Ferrichrome [extracellular space] + H2O [cytosol] => ADP [cytosol] + Ferrichrome [cytosol] + H+ [cytosol] + phosphate [cytosol] | several | - | (g.1841.peg.2976) and (g.1841.peg.2721) | -
formate transport in via proton symport | Formate [extracellular space] + H+ [extracellular space] <=> Formate [cytosol] + H+ [cytosol] | several | - | - | -
D-fructose transport via PEP:Pyr PTS | D-Fructose [extracellular space] + Phosphoenolpyruvate [cytosol] => D-Fructose 1-phosphate [cytosol] + pyruvate [cytosol] | several | - | (g.1841.peg.528 or g.1841.peg.226 or g.1841.peg.4555) and (g.1841.peg.840) and (g.1841.peg.840) and (g.1841.peg.164) | -
fumarate reversible transport via symport | Fumarate [extracellular space] + H+ [extracellular space] <=> Fumarate [cytosol] + H+ [cytosol] | several | - | ((g.1841.peg.4063 or g.1841.peg.4156)) or ((g.1841.peg.1825)) | -
Glucose-6-phosphate transport via phosphate antiport | D-Glucose 6-phosphate [extracellular space] + 2 phosphate [cytosol] <=> D-Glucose 6-phosphate [cytosol] + 2 phosphate [extracellular space] | several | - | g.1841.peg.3329 | -
galactarate transport in via proton symport | D-Galactarate [extracellular space] + H+ [extracellular space] <=> D-Galactarate [cytosol] + H+ [cytosol] | several | - | g.1841.peg.4476 | -
D-galactonate transport via proton symport, reversible | D-Galactonate [extracellular space] + H+ [extracellular space] <=> D-Galactonate [cytosol] + H+ [cytosol] | several | - | g.1841.peg.3474 or g.1841.peg.3423 | -
Galactitol transport via PEP:Pyr PTS | galactitol [extracellular space] + Phosphoenolpyruvate [cytosol] => Galactitol 1-phosphate [cytosol] + pyruvate [cytosol] | several | - | g.1841.peg.226 or g.1841.peg.528 or g.1841.peg.4555 | -
galacturonate transport in via proton symport | D-Galacturonate [cytosol] + H+ [cytosol] <=> D-Galacturonate [extracellular space] + H+ [extracellular space] | several | - | g.1841.peg.4463 or g.1841.peg.3822 | -
D-galactose transport via ABC system | ATP [cytosol] + D-Galactose [extracellular space] + H2O [cytosol] => ADP [cytosol] + D-Galactose [cytosol] + H+ [cytosol] + phosphate [cytosol] | several | 3.6.3.17 | (g.1841.peg.376) and (g.1841.peg.772) and (g.1841.peg.663 or g.1841.peg.525) | -
D-Galactose Transport via Proton Symport | D-Galactose [extracellular space] + 2 H+ [extracellular space] <=> D-Galactose [cytosol] + 2 H+ [cytosol] | several | - | g.1841.peg.4543 | -
D-glucosamine transport via PEP:Pyr PTS | D-Glucosamine [extracellular space] + Phosphoenolpyruvate [cytosol] => D-Glucosamine 6-phosphate [cytosol] + pyruvate [cytosol] | several | - | g.1841.peg.226 or g.1841.peg.528 or g.1841.peg.4555 | -
gamma-butyrobetaine transport | gamma-butyrobetaine [cytosol] => gamma-butyrobetaine [extracellular space] | several | - | - | -
Glycoaldehydye reversible transport | glycolaldehyde [extracellular space] <=> glycolaldehyde [cytosol] | several | - | - | -
D-gluconate transport via proton symport, reversible | D-gluconate [extracellular space] + H+ [extracellular space] <=> D-gluconate [cytosol] + H+ [cytosol] | several | - | g.1841.peg.3489 | -
glucarate transport in via proton symport | D-glucarate(2-) [extracellular space] + H+ [extracellular space] <=> D-glucarate(2-) [cytosol] + H+ [cytosol] | several | - | g.1841.peg.4476 | -
glucuronate transport in via proton symport | D-glucuronate [extracellular space] + H+ [extracellular space] <=> D-glucuronate [cytosol] + H+ [cytosol] | several | - | g.1841.peg.3822 or g.1841.peg.4463 | -
D-glucose transport via ABC system | ATP [cytosol] + D-glucose [extracellular space] + H2O [cytosol] => ADP [cytosol] + D-glucose [cytosol] + H+ [cytosol] + phosphate [cytosol] | several | 3.6.3.17 | - | -
D-glucose transport via PEP:Pyr PTS | D-glucose [extracellular space] + Phosphoenolpyruvate [cytosol] => D-Glucose 6-phosphate [cytosol] + pyruvate [cytosol] | several | - | ((g.1841.peg.1542) and (g.1841.peg.1542) and (g.1841.peg.839)) or ((g.1841.peg.1542) and (g.1841.peg.839) and (g.1841.peg.4555 or g.1841.peg.528 or g.1841.peg.226) and (g.1841.peg.1542)) or ((g.1841.peg.1308 or g.1841.peg.3452) and (g.1841.peg.3452 or g.1841.peg.1308)) | -
L-glutamine transport via ABC system | ATP [cytosol] + L-glutamine [extracellular space] + H2O [cytosol] => ADP [cytosol] + L-glutamine [cytosol] + H+ [cytosol] + phosphate [cytosol] | several | 3.6.3.21 | (g.1841.peg.4090) and (g.1841.peg.4191) | -
L-glutamine reversible transport via proton symport | L-glutamine [extracellular space] + H+ [extracellular space] <=> L-glutamine [cytosol] + H+ [cytosol] | several | - | - | -
L-glutamate transport via ABC system | ATP [cytosol] + L-glutamate(1-) [extracellular space] + H2O [cytosol] => ADP [cytosol] + L-glutamate(1-) [cytosol] + H+ [cytosol] + phosphate [cytosol] | several | 3.6.3.21 | (g.1841.peg.1263) and (g.1841.peg.1490) and (g.1841.peg.1978) and (g.1841.peg.1318) | -
4-aminobutyrate/glutamate antiport | 4-Aminobutanoate [cytosol] + L-glutamate(1-) [extracellular space] <=> 4-Aminobutanoate [extracellular space] + L-glutamate(1-) [cytosol] | several | - | g.1841.peg.1037 | -
4-aminobutyrate reversible transport in via proton symport, irreversible | 4-Aminobutanoate [extracellular space] + H+ [extracellular space] => 4-Aminobutanoate [cytosol] + H+ [cytosol] | several | - | g.1841.peg.315 | -
L-glutamate transport via proton symport, reversible | L-glutamate(1-) [extracellular space] + H+ [extracellular space] <=> L-glutamate(1-) [cytosol] + H+ [cytosol] | several | - | g.1841.peg.1650 | -
Glycyl-L-asparagine transport via ABC system | ATP [cytosol] + Glycyl-L-asparagine [extracellular space] + H2O [cytosol] => ADP [cytosol] + Glycyl-L-asparagine [cytosol] + H+ [cytosol] + phosphate [cytosol] | several | - | ((g.1841.peg.1355)) or ((g.1841.peg.1035 or g.1841.peg.900)) or ((g.1841.peg.1124)) or ((g.1841.peg.3291 or g.1841.peg.4502 or g.1841.peg.1799)) or ((g.1841.peg.2057 or g.1841.peg.4216 or g.1841.peg.1732)) | -
Glycyl-L-aspartate transport via ABC system | ATP [cytosol] + Glycyl-L-aspartate [extracellular space] + H2O [cytosol] => ADP [cytosol] + Glycyl-L-aspartate [cytosol] + H+ [cytosol] + phosphate [cytosol] | several | - | ((g.1841.peg.1355)) or ((g.1841.peg.1035 or g.1841.peg.900)) or ((g.1841.peg.1124)) or ((g.1841.peg.1799 or g.1841.peg.4502 or g.1841.peg.3291)) or ((g.1841.peg.2057 or g.1841.peg.1732 or g.1841.peg.4216)) | -
Glycine betaine transport via ABC system | ATP [cytosol] + glycine betaine [extracellular space] + H2O [cytosol] => ADP [cytosol] + glycine betaine [cytosol] + H+ [cytosol] + phosphate [cytosol] | several | - | ((g.1841.peg.907)) or ((g.1841.peg.549)) | -
Glycine betaine transport via proton symport, reversible | glycine betaine [extracellular space] + H+ [extracellular space] <=> glycine betaine [cytosol] + H+ [cytosol] | several | - | g.1841.peg.3294 or g.1841.peg.1198 | -
sn-Glycerol 3-phosphate transport via ABC system | ATP [cytosol] + Glycerol 3-phosphate [extracellular space] + H2O [cytosol] => ADP [cytosol] + Glycerol 3-phosphate [cytosol] + H+ [cytosol] + phosphate [cytosol] | several | 3.6.3.20 | ((g.1841.peg.3738)) or ((g.1841.peg.3525)) or ((g.1841.peg.3827)) or ((g.1841.peg.3040)) | -
glycerol-3-phosphate transport in via proton symport | Glycerol 3-phosphate [extracellular space] + H+ [extracellular space] <=> Glycerol 3-phosphate [cytosol] + H+ [cytosol] | several | - | g.1841.peg.124 | -
glycolate transport via proton symport, reversible | glycolate [extracellular space] + H+ [extracellular space] <=> glycolate [cytosol] + H+ [cytosol] | several | - | g.1841.peg.4752 | -
Gly-Cys ABC transporter | ATP [cytosol] + Gly-Cys [extracellular space] + H2O [cytosol] => ADP [cytosol] + Gly-Cys [cytosol] + H+ [cytosol] + phosphate [cytosol] | several | - | ((g.1841.peg.1355)) or ((g.1841.peg.900 or g.1841.peg.1035)) or ((g.1841.peg.1124)) or ((g.1841.peg.4502 or g.1841.peg.1799 or g.1841.peg.3291)) or ((g.1841.peg.4216 or g.1841.peg.1732 or g.1841.peg.2057)) | -
Glycerol Transport via Channel | Glycerol [cytosol] <=> Glycerol [extracellular space] | several | - | g.1841.peg.4271 | -
Glycyl-L-glutamine transport via ABC system | ATP [cytosol] + Glycyl-L-glutamine [extracellular space] + H2O [cytosol] => ADP [cytosol] + Glycyl-L-glutamine [cytosol] + H+ [cytosol] + phosphate [cytosol] | several | - | ((g.1841.peg.1355)) or ((g.1841.peg.900 or g.1841.peg.1035)) or ((g.1841.peg.1124)) or ((g.1841.peg.1799 or g.1841.peg.4502 or g.1841.peg.3291)) or ((g.1841.peg.1732 or g.1841.peg.4216 or g.1841.peg.2057)) | -
Glycyl-L-glutamate transport via ABC system | ATP [cytosol] + Glycyl-L-glutamate [extracellular space] + H2O [cytosol] => ADP [cytosol] + Glycyl-L-glutamate [cytosol] + H+ [cytosol] + phosphate [cytosol] | several | - | ((g.1841.peg.1355)) or ((g.1841.peg.900 or g.1841.peg.1035)) or ((g.1841.peg.1124)) or ((g.1841.peg.3291 or g.1841.peg.1799 or g.1841.peg.4502)) or ((g.1841.peg.1732 or g.1841.peg.4216 or g.1841.peg.2057)) | -
Transport of Glycylleucine by the Apical Pept1 Amino Acid Transporters | Glycylleucine [extracellular space] + H+ [extracellular space] => Glycylleucine [cytosol] + H+ [cytosol] | several | - | ((g.1841.peg.1355)) or ((g.1841.peg.900 or g.1841.peg.1035)) or ((g.1841.peg.1124)) or ((g.1841.peg.1799 or g.1841.peg.4502 or g.1841.peg.3291)) or ((g.1841.peg.2057 or g.1841.peg.1732 or g.1841.peg.4216)) | -
Glycyl-L-methionine transport via ABC system | ATP [cytosol] + Glycyl-L-methionine [extracellular space] + H2O [cytosol] => ADP [cytosol] + Glycyl-L-methionine [cytosol] + H+ [cytosol] + phosphate [cytosol] | several | - | ((g.1841.peg.1355)) or ((g.1841.peg.1035 or g.1841.peg.900)) or ((g.1841.peg.1124)) or ((g.1841.peg.4502 or g.1841.peg.1799 or g.1841.peg.3291)) or ((g.1841.peg.2057 or g.1841.peg.4216 or g.1841.peg.1732)) | -

Subsystem: Transport, extracellular